One subsystem of agita_genomic (mishakula-group/Dechloromonas_agitata_GSM), a genome-scale metabolic model of an organism or community that the file does not name: 96 reactions and 16 genes.

reaction | equation | compartment | EC | gene rule | PMID
Butanoate:CoA ligase (AMP-forming) | ATP-c0 + CoA-c0 + Butyrate → PPi-c0 + H+-c0 + AMP-c0 + Butyryl-CoA-c0 | cytosol | 6.2.1.3 | NZ_KI912532_1_2278586_2280244 or NZ_KI912532_1_615450_613840 | -
fatty-acid--CoA ligase (Iso-C16:1) | ATP-c0 + CoA-c0 + Fatty acid (Iso-C16-c0 ⇌ PPi-c0 + H+-c0 + AMP-c0 + Iso-C16:1 CoA | cytosol | 6.2.1.3 | NZ_KI912532_1_2278586_2280244 or NZ_KI912532_1_615450_613840 | -
fatty-acid--CoA ligase (anteiso-C17:1) | ATP-c0 + CoA-c0 + Fatty acid (Anteiso-C17-c0 ⇌ PPi-c0 + H+-c0 + AMP-c0 + Anteiso-C17:1 CoA | cytosol | 6.2.1.3 | NZ_KI912532_1_2278586_2280244 or NZ_KI912532_1_615450_613840 | -
fatty-acid--CoA ligase (Iso-C17:1) | ATP-c0 + CoA-c0 + Fatty acid (Iso-C17-c0 ⇌ PPi-c0 + H+-c0 + AMP-c0 + Iso-C17:1 CoA | cytosol | 6.2.1.3 | NZ_KI912532_1_2278586_2280244 or NZ_KI912532_1_615450_613840 | -
Butyryl-[acyl-carrier protein]:malonyl-CoA C-acyltransferase(decarboxylating, oxoacyl- and enoyl-reducing) | H+-c0 + NADH-c0 + But-2-enoyl-[acyl-carrier protein]-c0 → NAD-c0 + Butyryl-ACP | cytosol | 1.3.1.9 | NZ_KI912532_1_1936474_1935722 or NZ_KI912532_1_2278586_2280244 or NZ_KI912532_1_2784610_2785392 or NZ_KI912532_1_3248902_3250452 or NZ_KI912532_1_615450_613840 | -
butyryl-[acyl-carrier protein]:malonyl-[acyl-carrier-protein] C-acyltransferase (decarboxylating) | H+-c0 + Butyryl-ACP + Malonyl-acyl-carrierprotein--c0 → CO2-c0 + 3-Oxohexanoyl-[acp]-c0 + ACP-c0 | cytosol | 2.3.1.179, 2.3.1.41 | NZ_KI912532_1_2278586_2280244 or NZ_KI912532_1_2698540_2699496 or NZ_KI912532_1_2701574_2702806 or NZ_KI912532_1_3248902_3250452 or NZ_KI912532_1_615450_613840 or NZ_KI912532_1_937636_936392 | -
(3R)-3-Hydroxyhexanoyl-[acyl-carrier-protein]:NADP+ oxidoreductase | NADP-c0 + D-3-Hydroxyhexanoyl-[acp]-c0 ⇌ H+-c0 + NADPH-c0 + 3-Oxohexanoyl-[acp]-c0 | cytosol | 1.1.1.100 | NZ_KI912532_1_1567951_1567211 or NZ_KI912532_1_2278586_2280244 or NZ_KI912532_1_2700445_2701182 or NZ_KI912532_1_3248902_3250452 or NZ_KI912532_1_615450_613840 | -
Tetradecanoyl-[acyl-carrier protein]:malonyl-CoA C-acyltransferase(decarboxylating, oxoacyl- and enoyl-reducing) | H+-c0 + NADH-c0 + (2E)-Tetradecenoyl-[acp]-c0 → NAD-c0 + Myristoyl-ACP | cytosol | 1.3.1.9 | NZ_KI912532_1_1936474_1935722 or NZ_KI912532_1_2278586_2280244 or NZ_KI912532_1_2784610_2785392 or NZ_KI912532_1_3248902_3250452 or NZ_KI912532_1_615450_613840 | -
Tetradecanoyl-[acyl-carrier protein]:malonyl-[acyl-carrier-protein] C-acyltransferase (decarboxylating) | H+-c0 + Myristoyl-ACP + Malonyl-acyl-carrierprotein--c0 → CO2-c0 + 3-oxohexadecanoyl-acp-c0 + ACP-c0 | cytosol | 2.3.1.179, 2.3.1.41 | NZ_KI912532_1_2278586_2280244 or NZ_KI912532_1_2698540_2699496 or NZ_KI912532_1_2701574_2702806 or NZ_KI912532_1_3248902_3250452 or NZ_KI912532_1_615450_613840 or NZ_KI912532_1_937636_936392 | -
(3R)-3-Hydroxypalmitoyl-[acyl-carrier-protein]:NADP+ oxidoreductase | NADP-c0 + R-3-hydroxypalmitoyl-acyl-carrierprotein--c0 ⇌ H+-c0 + NADPH-c0 + 3-oxohexadecanoyl-acp-c0 | cytosol | 1.1.1.100 | NZ_KI912532_1_1567951_1567211 or NZ_KI912532_1_2278586_2280244 or NZ_KI912532_1_2700445_2701182 or NZ_KI912532_1_3248902_3250452 or NZ_KI912532_1_615450_613840 | -
Dodecanoyl-[acyl-carrier protein]:malonyl-CoA C-acyltransferase(decarboxylating, oxoacyl- and enoyl-reducing) | H+-c0 + NADH-c0 + (2E)-Dodecenoyl-[acp]-c0 → NAD-c0 + Dodecanoyl-ACP | cytosol | 1.3.1.9 | NZ_KI912532_1_1936474_1935722 or NZ_KI912532_1_2278586_2280244 or NZ_KI912532_1_2784610_2785392 or NZ_KI912532_1_3248902_3250452 or NZ_KI912532_1_615450_613840 | -
dodecanoyl-[acyl-carrier-protein]:malonyl-[acyl-carrier-protein] C-acyltransferase (decarboxylating) | H+-c0 + Dodecanoyl-ACP + Malonyl-acyl-carrierprotein--c0 → CO2-c0 + 3-oxotetradecanoyl-acp-c0 + ACP-c0 | cytosol | 2.3.1.179, 2.3.1.41 | NZ_KI912532_1_2278586_2280244 or NZ_KI912532_1_2698540_2699496 or NZ_KI912532_1_2701574_2702806 or NZ_KI912532_1_3248902_3250452 or NZ_KI912532_1_615450_613840 or NZ_KI912532_1_937636_936392 | -
(3R)-3-Hydroxytetradecanoyl-[acyl-carrier-protein]:NADP+ oxidoreductase | NADP-c0 + (R)-3-Hydroxytetradecanoyl-[acyl-carrier-protein]-c0 ⇌ H+-c0 + NADPH-c0 + 3-oxotetradecanoyl-acp-c0 | cytosol | 1.1.1.100 | NZ_KI912532_1_1567951_1567211 or NZ_KI912532_1_2278586_2280244 or NZ_KI912532_1_2700445_2701182 or NZ_KI912532_1_3248902_3250452 or NZ_KI912532_1_615450_613840 | -
Octanoyl-[acyl-carrier protein]:malonyl-CoA C-acyltransferase(decarboxylating, oxoacyl- and enoyl-reducing) | H+-c0 + NADH-c0 + (2E)-Octenoyl-[acp]-c0 → NAD-c0 + Octanoyl-ACP | cytosol | 1.3.1.9 | NZ_KI912532_1_1936474_1935722 or NZ_KI912532_1_2278586_2280244 or NZ_KI912532_1_2784610_2785392 or NZ_KI912532_1_3248902_3250452 or NZ_KI912532_1_615450_613840 | -
Octanoyl-[acyl-carrier protein]:malonyl-[acyl-carrier-protein] C-acyltransferase (decarboxylating) | H+-c0 + Octanoyl-ACP + Malonyl-acyl-carrierprotein--c0 → CO2-c0 + 3-oxodecanoyl-acp-c0 + ACP-c0 | cytosol | 2.3.1.179, 2.3.1.41 | NZ_KI912532_1_2278586_2280244 or NZ_KI912532_1_2698540_2699496 or NZ_KI912532_1_2701574_2702806 or NZ_KI912532_1_3248902_3250452 or NZ_KI912532_1_615450_613840 or NZ_KI912532_1_937636_936392 | -
(3R)-3-Hydroxydecanoyl-[acyl-carrier-protein]:NADP+ oxidoreductase | H+-c0 + NADPH-c0 + 3-oxodecanoyl-acp-c0 → NADP-c0 + (R)-3-Hydroxydecanoyl-[acyl-carrier protein]-c0 | cytosol | 1.1.1.100 | NZ_KI912532_1_1567951_1567211 or NZ_KI912532_1_2278586_2280244 or NZ_KI912532_1_2700445_2701182 or NZ_KI912532_1_3248902_3250452 or NZ_KI912532_1_615450_613840 | -
(3R)-3-Hydroxybutanoyl-[acyl-carrier-protein] hydro-lyase | (R)-3-Hydroxydecanoyl-[acyl-carrier protein]-c0 ⇌ H2O-c0 + (2E)-Decenoyl-[acp]-c0 | cytosol | 2.3.1.86 | NZ_KI912532_1_2278586_2280244 or NZ_KI912532_1_2838980_2838549 or NZ_KI912532_1_3248902_3250452 or NZ_KI912532_1_615450_613840 | -
(3R)-3-Hydroxybutanoyl-[acyl-carrier-protein] hydro-lyase | D-3-Hydroxyhexanoyl-[acp]-c0 ⇌ H2O-c0 + (2E)-Hexenoyl-[acp]-c0 | cytosol | 2.3.1.86 | NZ_KI912532_1_2278586_2280244 or NZ_KI912532_1_2838980_2838549 or NZ_KI912532_1_3248902_3250452 or NZ_KI912532_1_615450_613840 | -
(3R)-3-Hydroxypalmitoyl-[acyl-carrier-protein] hydro-lyase | R-3-hydroxypalmitoyl-acyl-carrierprotein--c0 ⇌ H2O-c0 + (2E)-Hexadecenoyl-[acp]-c0 | cytosol | 2.3.1.86 | NZ_KI912532_1_2278586_2280244 or NZ_KI912532_1_2838980_2838549 or NZ_KI912532_1_3248902_3250452 or NZ_KI912532_1_615450_613840 | -
(3R)-3-Hydroxypalmitoyl-[acyl-carrier-protein] hydro-lyase | (R)-3-Hydroxytetradecanoyl-[acyl-carrier-protein]-c0 ⇌ H2O-c0 + (2E)-Tetradecenoyl-[acp]-c0 | cytosol | 2.3.1.86 | NZ_KI912532_1_2278586_2280244 or NZ_KI912532_1_2838980_2838549 or NZ_KI912532_1_3248902_3250452 or NZ_KI912532_1_615450_613840 | -
Dodecanoyl-[acyl-carrier-protein] hydrolase | H2O-c0 + Dodecanoyl-ACP → H+-c0 + ACP-c0 + ddca | cytosol | 3.1.2.21 | NZ_KI912532_1_143149_141098 or NZ_KI912532_1_2024829_2026937 or NZ_KI912532_1_224895_222478 or NZ_KI912532_1_2482969_2480840 or NZ_KI912532_1_2550256_2552613 | -
acyl-coenzyme A ligase | ATP-c0 + CoA-c0 + ddca → PPi-c0 + H+-c0 + AMP-c0 + Lauroyl-CoA-c0 | cytosol | 6.2.1.3 | NZ_KI912532_1_2278586_2280244 or NZ_KI912532_1_615450_613840 | -
Hexanoyl-[acyl-carrier protein]:malonyl-CoA C-acyltransferase(decarboxylating, oxoacyl- and enoyl-reducing) | H+-c0 + NADH-c0 + (2E)-Hexenoyl-[acp]-c0 → NAD-c0 + Hexanoyl-ACP | cytosol | 1.3.1.9 | NZ_KI912532_1_1936474_1935722 or NZ_KI912532_1_2278586_2280244 or NZ_KI912532_1_2784610_2785392 or NZ_KI912532_1_3248902_3250452 or NZ_KI912532_1_615450_613840 | -
hexanoyl-[acyl-carrier protein]:malonyl-[acyl-carrier-protein] C-acyltransferase (decarboxylating) | H+-c0 + Hexanoyl-ACP + Malonyl-acyl-carrierprotein--c0 → CO2-c0 + 3-oxooctanoyl-acp-c0 + ACP-c0 | cytosol | 2.3.1.179, 2.3.1.41 | NZ_KI912532_1_2278586_2280244 or NZ_KI912532_1_2698540_2699496 or NZ_KI912532_1_2701574_2702806 or NZ_KI912532_1_3248902_3250452 or NZ_KI912532_1_615450_613840 or NZ_KI912532_1_937636_936392 | -
(3R)-3-Hydroxyoctanoyl-[acyl-carrier-protein]:NADP+ oxidoreductase | NADP-c0 + (R)-3-Hydroxyoctanoyl-[acyl-carrier protein]-c0 ⇌ H+-c0 + NADPH-c0 + 3-oxooctanoyl-acp-c0 | cytosol | 1.1.1.100 | NZ_KI912532_1_1567951_1567211 or NZ_KI912532_1_2278586_2280244 or NZ_KI912532_1_2700445_2701182 or NZ_KI912532_1_3248902_3250452 or NZ_KI912532_1_615450_613840 | -
Decanoyl-[acyl-carrier protein]:malonyl-CoA C-acyltransferase(decarboxylating, oxoacyl- and enoyl-reducing) | H+-c0 + NADH-c0 + (2E)-Decenoyl-[acp]-c0 → NAD-c0 + Decanoyl-ACP | cytosol | 1.3.1.9 | NZ_KI912532_1_1936474_1935722 or NZ_KI912532_1_2278586_2280244 or NZ_KI912532_1_2784610_2785392 or NZ_KI912532_1_3248902_3250452 or NZ_KI912532_1_615450_613840 | -
Decanoyl-[acyl-carrier protein]:malonyl-[acyl-carrier-protein] C-acyltransferase (decarboxylating) | H+-c0 + Decanoyl-ACP + Malonyl-acyl-carrierprotein--c0 → CO2-c0 + 3-oxododecanoyl-acp-c0 + ACP-c0 | cytosol | 2.3.1.179, 2.3.1.41 | NZ_KI912532_1_2278586_2280244 or NZ_KI912532_1_2698540_2699496 or NZ_KI912532_1_2701574_2702806 or NZ_KI912532_1_3248902_3250452 or NZ_KI912532_1_615450_613840 or NZ_KI912532_1_937636_936392 | -
(3R)-3-Hydroxydodecanoyl-[acyl-carrier-protein]:NADP+ oxidoreductase | NADP-c0 + D-3-Hydroxydodecanoyl-[acp]-c0 ⇌ H+-c0 + NADPH-c0 + 3-oxododecanoyl-acp-c0 | cytosol | 1.1.1.100 | NZ_KI912532_1_1567951_1567211 or NZ_KI912532_1_2278586_2280244 or NZ_KI912532_1_2700445_2701182 or NZ_KI912532_1_3248902_3250452 or NZ_KI912532_1_615450_613840 | -
Hexadecanoyl-[acyl-carrier protein]:malonyl-CoA C-acyltransferase(decarboxylating, oxoacyl- and enoyl-reducing) | H+-c0 + NADH-c0 + (2E)-Hexadecenoyl-[acp]-c0 → NAD-c0 + hexadecanoyl-acp | cytosol | 1.3.1.9 | NZ_KI912532_1_1936474_1935722 or NZ_KI912532_1_2278586_2280244 or NZ_KI912532_1_2784610_2785392 or NZ_KI912532_1_3248902_3250452 or NZ_KI912532_1_615450_613840 | -
enoyl-[acyl-carrier-protein] reductase (NADH) (n-C12:1) | H+-c0 + NADH-c0 + trans-3-cis-5-dodecenoyl-[acyl-carrier protein]-c0 ⇌ NAD-c0 + cis-dodec-5-enoyl-[acyl-carrier protein] | cytosol | 1.3.1.9 | NZ_KI912532_1_1936474_1935722 or NZ_KI912532_1_2784610_2785392 | -
3-oxoacyl-[acyl-carrier-protein] synthase (n-C14:1) | H+-c0 + Malonyl-acyl-carrierprotein--c0 + cis-dodec-5-enoyl-[acyl-carrier protein] → CO2-c0 + ACP-c0 + 3-oxo-cis-myristol-7-eoyl-[acyl-carrier protein]-c0 | cytosol | 2.3.1.179, 2.3.1.41 | NZ_KI912532_1_2701574_2702806 or NZ_KI912532_1_937636_936392 | -
3-oxoacyl-[acyl-carrier-protein] reductase (n-C14:1) | H+-c0 + NADPH-c0 + 3-oxo-cis-myristol-7-eoyl-[acyl-carrier protein]-c0 ⇌ NADP-c0 + (R)-3-hydroxy-cis-myristol-7-eoyl-[acyl-carrier protein]-c0 | cytosol | 1.1.1.100 | NZ_KI912532_1_1567951_1567211 or NZ_KI912532_1_2700445_2701182 | -
3-hydroxyacyl-[acyl-carrier-protein] dehydratase (n-C14:1) | (R)-3-hydroxy-cis-myristol-7-eoyl-[acyl-carrier protein]-c0 → H2O-c0 + trans-3-cis-7-myristoleoyl-[acyl-carrier protein]-c0 | cytosol | 4.2.1.59, 4.2.1.58, 4.2.1.60, 4.2.1.61 | NZ_KI912532_1_2838980_2838549 | -
(3R)-3-Hydroxypalmitoyl-[acyl-carrier protein] hydro-lyase | R-3-hydroxypalmitoyl-acyl-carrierprotein--c0 ⇌ H2O-c0 + 2-Hexadecenoyl-[acyl-carrier protein] | cytosol | 4.2.1.59, 4.2.1.58, 4.2.1.60, 4.2.1.61 | NZ_KI912532_1_2838980_2838549 | -
3-hydroxyacyl-[acyl-carrier-protein] dehydratase (n-C4:0) | (R)-3-Hydroxyacyl-[acyl-carrier protein]-c0 ⇌ H2O-c0 + But-2-enoyl-[acyl-carrier protein]-c0 | cytosol | 4.2.1.59, 4.2.1.58, 4.2.1.60, 4.2.1.61 | NZ_KI912532_1_2838980_2838549 | -
fatty-acyl-ACP hydrolase | H2O-c0 + Decanoyl-ACP → H+-c0 + ACP-c0 + Decanoate | cytosol | 3.1.2.14 | - | -
fatty-acid--CoA ligase (decanoate), peroxisomal | ATP-c0 + CoA-c0 + Decanoate → PPi-c0 + H+-c0 + AMP-c0 + Decanoyl-CoA-c0 | cytosol | 6.2.1.3 | NZ_KI912532_1_2278586_2280244 or NZ_KI912532_1_615450_613840 | -
(3R)-3-Hydroxybutanoyl-[acyl-carrier protein]:NADP+ oxidoreductase | NADP-c0 + (R)-3-Hydroxybutanoyl-[acyl-carrier protein]-c0 ⇌ H+-c0 + NADPH-c0 + Acetoacetyl-ACP-c0 | cytosol | 1.1.1.100 | NZ_KI912532_1_1567951_1567211 or NZ_KI912532_1_2278586_2280244 or NZ_KI912532_1_2700445_2701182 or NZ_KI912532_1_3248902_3250452 or NZ_KI912532_1_615450_613840 | -
Acyl-[acyl-carrier-protein]:malonyl-[acyl-carrier-protein] C-acyltransferase (decarboxylating) | H+-c0 + Malonyl-acyl-carrierprotein--c0 + Acetyl-ACP-c0 → CO2-c0 + Acetoacetyl-ACP-c0 + ACP-c0 | cytosol | 2.3.1.179, 2.3.1.41 | NZ_KI912532_1_2278586_2280244 or NZ_KI912532_1_2698540_2699496 or NZ_KI912532_1_2701574_2702806 or NZ_KI912532_1_3248902_3250452 or NZ_KI912532_1_615450_613840 or NZ_KI912532_1_937636_936392 | -
acyl-[acyl-carrier-protein]:NAD+ oxidoreductase | H+-c0 + NADH-c0 + trans-2,3-Dehydroacyl-[acyl-carrier protein] → NAD-c0 + Acyl-[acyl-carrier protein] | cytosol | 1.3.1.9 | NZ_KI912532_1_1936474_1935722 or NZ_KI912532_1_2784610_2785392 | -
enoyl-[acyl-carrier-protein] reductase (NADH) (n-C14:1) | H+-c0 + NADH-c0 + trans-3-cis-7-myristoleoyl-[acyl-carrier protein]-c0 ⇌ NAD-c0 + Tetradecenoyl-ACP | cytosol | 1.3.1.9 | NZ_KI912532_1_1936474_1935722 or NZ_KI912532_1_2784610_2785392 | -
3-oxoacyl-[acyl-carrier-protein] synthase (n-C16:1) | H+-c0 + Malonyl-acyl-carrierprotein--c0 + Tetradecenoyl-ACP → CO2-c0 + ACP-c0 + 3-oxo-cis-palm-9-eoyl-[acyl-carrier protein]-c0 | cytosol | 2.3.1.179, 2.3.1.41 | NZ_KI912532_1_2701574_2702806 or NZ_KI912532_1_937636_936392 | -
3-oxoacyl-[acyl-carrier-protein] reductase (n-C16:1) | H+-c0 + NADPH-c0 + 3-oxo-cis-palm-9-eoyl-[acyl-carrier protein]-c0 ⇌ NADP-c0 + (R)-3-hydroxy-cis-palm-9-eoyl-[acyl-carrier protein]-c0 | cytosol | 1.1.1.100 | NZ_KI912532_1_1567951_1567211 or NZ_KI912532_1_2700445_2701182 | -
3-hydroxyacyl-[acyl-carrier-protein] dehydratase (n-C16:1) | (R)-3-hydroxy-cis-palm-9-eoyl-[acyl-carrier protein]-c0 → H2O-c0 + trans-3-cis-9-palmitoleoyl-[acyl-carrier protein]-c0 | cytosol | 4.2.1.59, 4.2.1.58, 4.2.1.60, 4.2.1.61 | NZ_KI912532_1_2838980_2838549 | -
fatty-acyl-ACP hydrolase | H2O-c0 + Myristoyl-ACP → H+-c0 + ACP-c0 + Myristic acid | cytosol | 3.1.2.14 | - | -
acyl-coenzyme A ligase | ATP-c0 + CoA-c0 + Myristic acid → PPi-c0 + H+-c0 + AMP-c0 + Myristoyl-CoA-c0 | cytosol | 6.2.1.3 | NZ_KI912532_1_2278586_2280244 or NZ_KI912532_1_615450_613840 | -
rxn07579 | H+-c0 + NADH-c0 + (2E)-Octadecenoyl-[acp]-c0 → NAD-c0 + Stearoyl-[acyl-carrier protein] | cytosol | 1.3.1.9 | NZ_KI912532_1_1936474_1935722 or NZ_KI912532_1_2784610_2785392 | -
RXN-9548 | H2O-c0 + Stearoyl-[acyl-carrier protein] → H+-c0 + ACP-c0 + ocdca-c0 | cytosol | 3.1.2.14 | - | -
3-oxoacyl-[acyl-carrier-protein] reductase (n-C12:1) | H+-c0 + NADPH-c0 + 3-oxo-cis-dodec-5-enoyl-[acyl-carrier protein]-c0 ⇌ NADP-c0 + (R)-3-hydroxy-cis-dodec-5-enoyl-[acyl-carrier protein]-c0 | cytosol | 1.1.1.100 | NZ_KI912532_1_1567951_1567211 or NZ_KI912532_1_2700445_2701182 | -
3-hydroxyacyl-[acyl-carrier-protein] dehydratase (n-C12:1) | (R)-3-hydroxy-cis-dodec-5-enoyl-[acyl-carrier protein]-c0 → H2O-c0 + trans-3-cis-5-dodecenoyl-[acyl-carrier protein]-c0 | cytosol | 4.2.1.59, 4.2.1.58, 4.2.1.60, 4.2.1.61 | NZ_KI912532_1_2838980_2838549 | -
fatty-acyl-ACP hydrolase | H2O-c0 + Octanoyl-ACP → H+-c0 + ACP-c0 + octanoate-c0 | cytosol | 3.1.2.14 | - | -
3-oxoacyl-[acyl-carrier-protein] reductase (n-C18:0) | H+-c0 + NADPH-c0 + 3-Oxooctadecanoyl-[acyl-carrier protein]-c0 ⇌ NADP-c0 + R-3-Hydroxyoctadecanoyl-acyl-carrierprotein--c0 | cytosol | 1.1.1.100 | NZ_KI912532_1_1567951_1567211 or NZ_KI912532_1_2700445_2701182 | -
3-hydroxyacyl-[acyl-carrier-protein] dehydratase (n-C18:0) | R-3-Hydroxyoctadecanoyl-acyl-carrierprotein--c0 → H2O-c0 + trans-octadec-2-enoyl-[acyl-carrier protein] | cytosol | 4.2.1.59, 4.2.1.58, 4.2.1.60, 4.2.1.61 | NZ_KI912532_1_2838980_2838549 | -
fatty-acyl-ACP hydrolase | H2O-c0 + Octadecanoyl-ACP → H+-c0 + ACP-c0 + ocdca-c0 | cytosol | 3.1.2.14 | - | -
3-oxoacyl-[acyl-carrier-protein] reductase (n-C18:1) | H+-c0 + NADPH-c0 + 3-oxo-cis-vacc-11-enoyl-[acyl-carrier protein]-c0 ⇌ NADP-c0 + (R)-3-hydroxy-cis-vacc-11-enoyl-[acyl-carrier protein]-c0 | cytosol | 1.1.1.100 | NZ_KI912532_1_1567951_1567211 or NZ_KI912532_1_2700445_2701182 | -
3-hydroxyacyl-[acyl-carrier-protein] dehydratase (n-C18:1) | (R)-3-hydroxy-cis-vacc-11-enoyl-[acyl-carrier protein]-c0 → H2O-c0 + trans-3-cis-11-vacceoyl-[acyl-carrier protein]-c0 | cytosol | 4.2.1.59, 4.2.1.58, 4.2.1.60, 4.2.1.61 | NZ_KI912532_1_2838980_2838549 | -
enoyl-[acyl-carrier-protein] reductase (NADH) (n-C18:1) | H+-c0 + NADH-c0 + trans-3-cis-11-vacceoyl-[acyl-carrier protein]-c0 ⇌ NAD-c0 + Octadecenoyl-ACP | cytosol | 1.3.1.9 | NZ_KI912532_1_1936474_1935722 or NZ_KI912532_1_2784610_2785392 | -
enoyl-[acyl-carrier-protein] reductase (NADH) (n-C16:1) | H+-c0 + NADH-c0 + trans-3-cis-9-palmitoleoyl-[acyl-carrier protein]-c0 ⇌ NAD-c0 + Hexadecenoyl-ACP | cytosol | 1.3.1.9 | NZ_KI912532_1_1936474_1935722 or NZ_KI912532_1_2784610_2785392 | -
3-oxoacyl-[acyl-carrier-protein] synthase (n-C18:1) | H+-c0 + Malonyl-acyl-carrierprotein--c0 + Hexadecenoyl-ACP → CO2-c0 + ACP-c0 + 3-oxo-cis-vacc-11-enoyl-[acyl-carrier protein]-c0 | cytosol | 2.3.1.179, 2.3.1.41 | NZ_KI912532_1_2701574_2702806 or NZ_KI912532_1_937636_936392 | -
3-oxoacyl-[acyl-carrier-protein] synthase (n-C12:1) | H+-c0 + Malonyl-acyl-carrierprotein--c0 + cis-dec-3-enoyl-[acyl-carrier protein] → CO2-c0 + ACP-c0 + 3-oxo-cis-dodec-5-enoyl-[acyl-carrier protein]-c0 | cytosol | 2.3.1.179, 2.3.1.41 | NZ_KI912532_1_2701574_2702806 or NZ_KI912532_1_937636_936392 | -
3-oxoacyl-[acyl-carrier-protein] synthase (n-C18:0) | H+-c0 + Malonyl-acyl-carrierprotein--c0 + Palmitoyl-ACP → CO2-c0 + ACP-c0 + 3-Oxooctadecanoyl-[acyl-carrier protein]-c0 | cytosol | 2.3.1.179, 2.3.1.41 | NZ_KI912532_1_2701574_2702806 or NZ_KI912532_1_937636_936392 | -
trans hexadecenoyl-[acp] reductase | H+-c0 + NADH-c0 + (2E)-Hexadecenoyl-[acp]-c0 → NAD-c0 + Palmitoyl-ACP | cytosol | 1.3.1.9 | NZ_KI912532_1_1936474_1935722 or NZ_KI912532_1_2784610_2785392 | - Closed in the default model.
b-ketoacyl synthetase (Iso-C14:0) | 12 H+-c0 + 8 NADPH-c0 + 4 Malonyl-acyl-carrierprotein--c0 + Iso-C6:0 ACP → 4 H2O-c0 + 4 CO2-c0 + 8 NADP-c0 + 4 ACP-c0 + Iso-C14:0 ACP | cytosol | 2.3.1.179, 2.3.1.41 | NZ_KI912532_1_2701574_2702806 or NZ_KI912532_1_937636_936392 | -
b-ketoacyl synthetase (Iso-C15:0) | 12 H+-c0 + 8 NADPH-c0 + 4 Malonyl-acyl-carrierprotein--c0 + Iso-C7:0 ACP → 4 H2O-c0 + 4 CO2-c0 + 8 NADP-c0 + 4 ACP-c0 + iso-C15:0 ACP | cytosol | 2.3.1.179, 2.3.1.41 | NZ_KI912532_1_2701574_2702806 or NZ_KI912532_1_937636_936392 | -
b-ketoacyl synthetase (C15:0) | 15 H+-c0 + 10 NADPH-c0 + 5 Malonyl-acyl-carrierprotein--c0 + Fatty Acid (n-C5:0 ACP) → 5 H2O-c0 + 5 CO2-c0 + 10 NADP-c0 + 5 ACP-c0 + pentadecanoyl-ACP (n-C15:0ACP) | cytosol | 2.3.1.179, 2.3.1.41 | NZ_KI912532_1_2701574_2702806 or NZ_KI912532_1_937636_936392 | -
b-ketoacyl synthetase (Iso-C16:0) | 15 H+-c0 + 10 NADPH-c0 + 5 Malonyl-acyl-carrierprotein--c0 + Iso-C6:0 ACP → 5 H2O-c0 + 5 CO2-c0 + 10 NADP-c0 + 5 ACP-c0 + Iso-C16:0 ACP | cytosol | 2.3.1.179, 2.3.1.41 | NZ_KI912532_1_2701574_2702806 or NZ_KI912532_1_937636_936392 | -
b-ketoacyl synthetase (C17:0) | 18 H+-c0 + 12 NADPH-c0 + 6 Malonyl-acyl-carrierprotein--c0 + Fatty Acid (n-C5:0 ACP) → 6 H2O-c0 + 6 CO2-c0 + 12 NADP-c0 + 6 ACP-c0 + heptadecanoyl-ACP (n-C17:0ACP) | cytosol | 2.3.1.179, 2.3.1.41 | NZ_KI912532_1_2701574_2702806 or NZ_KI912532_1_937636_936392 | -
MALONYL-ACPDECARBOX-RXN | H+-c0 + Malonyl-acyl-carrierprotein--c0 → CO2-c0 + Acetyl-ACP-c0 | cytosol | 2.3.1.179, 2.3.1.41 | NZ_KI912532_1_2701574_2702806 or NZ_KI912532_1_937636_936392 | -
acyl-coenzyme A ligase | ATP-c0 + CoA-c0 + ocdca-c0 → PPi-c0 + H+-c0 + AMP-c0 + strcoa-c0 | cytosol | 6.2.1.3 | NZ_KI912532_1_2278586_2280244 or NZ_KI912532_1_615450_613840 | -
octanoyl-CoA ligase | ATP-c0 + CoA-c0 + octanoate-c0 → PPi-c0 + H+-c0 + AMP-c0 + Octanoyl-CoA-c0 | cytosol | 6.2.1.3 | NZ_KI912532_1_2278586_2280244 or NZ_KI912532_1_615450_613840 | -
Palmitate:CoA ligase (AMP-forming) | ATP-c0 + CoA-c0 + Palmitate-c0 → PPi-c0 + H+-c0 + AMP-c0 + Palmitoyl-CoA-c0 | cytosol | 6.2.1.3 | NZ_KI912532_1_2278586_2280244 or NZ_KI912532_1_615450_613840 | -
FACOAL140(ISO) | ATP-c0 + CoA-c0 + fa1 → PPi-c0 + AMP-c0 + fa1coa | cytosol | 6.2.1.3 | NZ_KI912532_1_2278586_2280244 or NZ_KI912532_1_615450_613840 | -
FACOAL150(anteiso) | ATP-c0 + CoA-c0 + fa4 → PPi-c0 + AMP-c0 + fa4coa | cytosol | 6.2.1.3 | NZ_KI912532_1_2278586_2280244 or NZ_KI912532_1_615450_613840 | -
FACOAL150(ISO) | ATP-c0 + CoA-c0 + fa3 → PPi-c0 + AMP-c0 + fa3coa | cytosol | 6.2.1.3 | NZ_KI912532_1_2278586_2280244 or NZ_KI912532_1_615450_613840 | -
FACOAL160(ISO) | ATP-c0 + CoA-c0 + fa6 → PPi-c0 + AMP-c0 + fa6coa | cytosol | 6.2.1.3 | NZ_KI912532_1_2278586_2280244 or NZ_KI912532_1_615450_613840 | -
FACOAL170(anteiso) | ATP-c0 + CoA-c0 + fa12 → PPi-c0 + AMP-c0 + fa12coa | cytosol | 6.2.1.3 | NZ_KI912532_1_2278586_2280244 or NZ_KI912532_1_615450_613840 | -
FACOAL170(ISO) | ATP-c0 + CoA-c0 + fa11 → PPi-c0 + AMP-c0 + fa11coa | cytosol | 6.2.1.3 | NZ_KI912532_1_2278586_2280244 or NZ_KI912532_1_615450_613840 | -
(3R)-3-Hydroxybutanoyl-[acyl-carrier-protein] hydro-lyase | (R)-3-Hydroxybutanoyl-[acyl-carrier protein]-c0 → H2O-c0 + But-2-enoyl-[acyl-carrier protein]-c0 | cytosol | 4.2.1.59, 4.2.1.58, 4.2.1.60, 4.2.1.61 | NZ_KI912532_1_2838980_2838549 | -
(3R)-3-Hydroxybutanoyl-[acyl-carrier-protein] hydro-lyase | (R)-3-Hydroxyoctanoyl-[acyl-carrier protein]-c0 → H2O-c0 + (2E)-Octenoyl-[acp]-c0 | cytosol | 2.3.1.86 | NZ_KI912532_1_2278586_2280244 or NZ_KI912532_1_2838980_2838549 or NZ_KI912532_1_3248902_3250452 or NZ_KI912532_1_615450_613840 | -
fatty-acid-CoA ligase (decanoate transport via vectoral Co-A coupling) | ATP-c0 [cytosol] + CoA-c0 [cytosol] + H+-e0 [extracellular] + Decanoate [extracellular] → PPi-c0 [cytosol] + 2 H+-c0 [cytosol] + AMP-c0 [cytosol] + Decanoyl-CoA-c0 [cytosol] | several | 6.2.1.3 | NZ_KI912532_1_2278586_2280244 or NZ_KI912532_1_615450_613840 | -
fatty-acid-CoA ligase (dodecanoate transport via vectoral Co-A coupling) | ATP-c0 [cytosol] + CoA-c0 [cytosol] + H+-e0 [extracellular] + ddca [extracellular] → PPi-c0 [cytosol] + 2 H+-c0 [cytosol] + AMP-c0 [cytosol] + Lauroyl-CoA-c0 [cytosol] | several | 6.2.1.3 | NZ_KI912532_1_2278586_2280244 or NZ_KI912532_1_615450_613840 | -
fatty-acid-CoA ligase (tetradecanoate transport via vectoral Co-A coupling) | ATP-c0 [cytosol] + CoA-c0 [cytosol] + H+-e0 [extracellular] + Myristic acid [extracellular] → PPi-c0 [cytosol] + 2 H+-c0 [cytosol] + AMP-c0 [cytosol] + Myristoyl-CoA-c0 [cytosol] | several | 6.2.1.3 | NZ_KI912532_1_2278586_2280244 or NZ_KI912532_1_615450_613840 | -
fatty-acid-CoA ligase (tetradecenoate transport via vectoral Co-A coupling) | ATP-c0 [cytosol] + CoA-c0 [cytosol] + H+-e0 [extracellular] + tetradecenoate [extracellular] → PPi-c0 [cytosol] + H+-c0 [cytosol] + AMP-c0 [cytosol] + Tetradecenoyl-CoA [cytosol] | several | 6.2.1.3 | NZ_KI912532_1_2278586_2280244 or NZ_KI912532_1_615450_613840 | -
fatty-acid-CoA ligase (hexadecanoate transport via vectoral Co-A coupling) | ATP-c0 [cytosol] + CoA-c0 [cytosol] + H+-e0 [extracellular] + Palmitate-e0 [extracellular] → PPi-c0 [cytosol] + 2 H+-c0 [cytosol] + AMP-c0 [cytosol] + Palmitoyl-CoA-c0 [cytosol] | several | 6.2.1.3 | NZ_KI912532_1_2278586_2280244 or NZ_KI912532_1_615450_613840 | -
fatty-acid-CoA ligase (hexadecenoate transport via vectoral Co-A coupling) | ATP-c0 [cytosol] + CoA-c0 [cytosol] + H+-e0 [extracellular] + hexadecenoate [extracellular] → PPi-c0 [cytosol] + H+-c0 [cytosol] + AMP-c0 [cytosol] + Hexadecenoyl-CoA [cytosol] | several | 6.2.1.3 | NZ_KI912532_1_2278586_2280244 or NZ_KI912532_1_615450_613840 | -
fatty-acid-CoA ligase (octadecanoate transport via vectoral Co-A coupling) | ATP-c0 [cytosol] + CoA-c0 [cytosol] + H+-e0 [extracellular] + ocdca-e0 [extracellular] → PPi-c0 [cytosol] + 2 H+-c0 [cytosol] + AMP-c0 [cytosol] + strcoa-c0 [cytosol] | several | 6.2.1.3 | NZ_KI912532_1_2278586_2280244 or NZ_KI912532_1_615450_613840 | -
fatty-acid-CoA ligase (octadecenoate transport via vectoral Co-A coupling) | ATP-c0 [cytosol] + CoA-c0 [cytosol] + H+-e0 [extracellular] + octadecenoate [extracellular] → PPi-c0 [cytosol] + H+-c0 [cytosol] + AMP-c0 [cytosol] + Octadecenoyl-CoA [cytosol] | several | 6.2.1.3 | NZ_KI912532_1_2278586_2280244 or NZ_KI912532_1_615450_613840 | -
fatty-acid-CoA ligase (hexanoate transport via vectoral Co-A coupling) | ATP-c0 [cytosol] + CoA-c0 [cytosol] + H+-e0 [extracellular] + Hexanoate-e0 [extracellular] → PPi-c0 [cytosol] + 2 H+-c0 [cytosol] + AMP-c0 [cytosol] + Hexanoyl-CoA [cytosol] | several | 6.2.1.3 | NZ_KI912532_1_2278586_2280244 or NZ_KI912532_1_615450_613840 | -
fatty-acid-CoA ligase (octanoate transport via vectoral Co-A coupling) | ATP-c0 [cytosol] + CoA-c0 [cytosol] + H+-e0 [extracellular] + octanoate-e0 [extracellular] → PPi-c0 [cytosol] + 2 H+-c0 [cytosol] + AMP-c0 [cytosol] + Octanoyl-CoA-c0 [cytosol] | several | 6.2.1.3 | NZ_KI912532_1_2278586_2280244 or NZ_KI912532_1_615450_613840 | -
fatty-acid--CoA ligase (octadecynoate) | ATP-c0 + CoA-c0 + octadecynoate → PPi-c0 + AMP-c0 + Octadecynoyl-CoA | cytosol | 6.2.1.3 | NZ_KI912532_1_2278586_2280244 or NZ_KI912532_1_615450_613840 | -
fatty-acid--CoA ligase (Iso-C14:0) | ATP-c0 + CoA-c0 + fa1 → PPi-c0 + AMP-c0 + Iso-C14:0 CoA | cytosol | 6.2.1.3 | NZ_KI912532_1_2278586_2280244 or NZ_KI912532_1_615450_613840 | -
fatty-acid--CoA ligase (anteiso-C15:0) | ATP-c0 + CoA-c0 + fa4 → PPi-c0 + AMP-c0 + Anteiso-C15:0 CoA | cytosol | 6.2.1.3 | NZ_KI912532_1_2278586_2280244 or NZ_KI912532_1_615450_613840 | -
fatty-acid--CoA ligase (Iso-C15:0) | ATP-c0 + CoA-c0 + fa3 → PPi-c0 + AMP-c0 + Iso-C15:0 CoA | cytosol | 6.2.1.3 | NZ_KI912532_1_2278586_2280244 or NZ_KI912532_1_615450_613840 | -
fatty-acid--CoA ligase (Iso-C16:0) | ATP-c0 + CoA-c0 + fa6 → PPi-c0 + AMP-c0 + Iso-C16:0 CoA | cytosol | 6.2.1.3 | NZ_KI912532_1_2278586_2280244 or NZ_KI912532_1_615450_613840 | -
fatty-acid--CoA ligase (Iso-C17:0) | ATP-c0 + CoA-c0 + fa11 → PPi-c0 + AMP-c0 + Iso-C17:0 CoA | cytosol | 6.2.1.3 | NZ_KI912532_1_2278586_2280244 or NZ_KI912532_1_615450_613840 | -
acyl coa transferase (c18:1(c9)) | ATP-c0 + CoA-c0 + Oleate-c0 → PPi-c0 + H+-c0 + AMP-c0 + cis-octadec-9-enoyl-coa | cytosol | 6.2.1.3 | NZ_KI912532_1_2278586_2280244 or NZ_KI912532_1_615450_613840 | -

Subsystem: stearate biosynthesis II (bacteria and plants)